ecoli_k12_genome (kshitijtandon/fisabio-gapseq-workshop): L-methionine degradation II
Organism: an organism or community that the file does not name
4 reactions and 1 gene.

reaction | equation | compartment | EC | gene rule | PMID
L-methionine methanethiol-lyase (deaminating;2-oxobutanoate-forming) | H2O + L-Methionine => NH3 + MTTL + 2-Oxobutyrate | cytosol | 4.4.1.11 | NP_418374.1 | -
Selenomethionine methanethiol-lyase (deaminating) | H2O + Selenomethionine <=> NH3 + 2-Oxobutyrate + Methaneselenol | cytosol | 4.4.1.1, 4.2.1.15 | NP_418374.1 | -
L-methionine methanethiol-lyase | L-Methionine <=> MTTL + 2-Aminobut-2-enoate | cytosol | 4.4.1.11 | NP_418374.1 | -
2-Aminobut-2-enoate aminohydrolase (spontaneous) | H2O + 2-Aminobut-2-enoate => NH3 + 2-Oxobutyrate | cytosol | 4.4.1.1, 4.2.1.15 | NP_418374.1 | -